One subsystem of AGORA2 Yersinia enterocolitica subsp enterocolitica WA 314, a genome-scale metabolic model of Yersinia enterocolitica subsp enterocolitica WA 314, version 2.01: 348 reactions (part 2 of 2).

173. Glycyl-L-phenylalanine transport via ABC system, periplasmatic
   ATP [cytosol] + Glycylphenylalanine [periplasm] + H2O [cytosol] -> ADP [cytosol] + Glycylphenylalanine [cytosol] + H+ [cytosol] + phosphate [cytosol]

174. Glycylproline diffusion extracellular to periplasm
   Glycylproline [extracellular space] <-> Glycylproline [periplasm]

175. Glycyl-L-proline transport via ABC system, periplasmatic
   ATP [cytosol] + Glycylproline [periplasm] + H2O [cytosol] -> ADP [cytosol] + Glycylproline [cytosol] + H+ [cytosol] + phosphate [cytosol]

176. Glycyl-L-tyrosine diffusion extracellular to periplasm
   Glycyl-L-tyrosine [extracellular space] <-> Glycyl-L-tyrosine [periplasm]

177. Glycyl-L-tyrosine transport via ABC system, periplasmatic
   ATP [cytosol] + Glycyl-L-tyrosine [periplasm] + H2O [cytosol] -> ADP [cytosol] + Glycyl-L-tyrosine [cytosol] + H+ [cytosol] + phosphate [cytosol]

178. Glycine diffusion extracellular to periplasm
   Glycine [extracellular space] <-> Glycine [periplasm]

179. Glycine Reversible Transport via Proton Symport, periplasmatic
   Glycine [periplasm] + H+ [periplasm] <-> Glycine [cytosol] + H+ [cytosol]

180. Water diffusion extracellular to periplasm
   H2O [extracellular space] <-> H2O [periplasm]

181. H2O Transport via Diffusion, periplasmatic
   H2O [periplasm] <-> H2O [cytosol]

182. Hexadecanoate (n-C16:0) diffusion extracellular to periplasm
   Hexadecanoate (n-C16:0) [extracellular space] <-> Hexadecanoate (n-C16:0) [periplasm]

183. Hexadecanoate transport via proton symport, periplasmatic
   H+ [periplasm] + Hexadecanoate (n-C16:0) [periplasm] -> H+ [cytosol] + Hexadecanoate (n-C16:0) [cytosol]

184. Mercury (Hg+2) ABC transporter, periplasmatic
   ATP [cytosol] + H2O [cytosol] + Hg2+ [cytosol] -> ADP [cytosol] + H+ [cytosol] + Hg2+ [periplasm] + phosphate [cytosol]

185. Hg2+ diffusion extracellular to periplasm
   Hg2+ [extracellular space] <-> Hg2+ [periplasm]

186. L-histidine diffusion extracellular to periplasm
   L-histidine [extracellular space] <-> L-histidine [periplasm]

187. Transport of L-Histidine by Y+ Transporter, periplasmatic
   L-histidine [cytosol] <-> L-histidine [periplasm]

188. L-histidine transport via ABC system, periplasmatic, EC 3.6.3.21
   ATP [cytosol] + H2O [cytosol] + L-histidine [periplasm] -> ADP [cytosol] + H+ [cytosol] + L-histidine [cytosol] + phosphate [cytosol]

189. Hypoxanthine diffusion extracellular to periplasm
   Hypoxanthine [extracellular space] <-> Hypoxanthine [periplasm]

190. Hypoxanthine Transport, periplasmatic
   Hypoxanthine [periplasm] <-> Hypoxanthine [cytosol]

191. proton diffusion extracellular to periplasm
   H+ [extracellular space] <-> H+ [periplasm]

192. L-isoleucine diffusion extracellular to periplasm
   L-isoleucine [extracellular space] <-> L-isoleucine [periplasm]

193. L-isoleucine transport via ABC system, periplasmatic
   ATP [cytosol] + H2O [cytosol] + L-isoleucine [periplasm] -> ADP [cytosol] + H+ [cytosol] + L-isoleucine [cytosol] + phosphate [cytosol]

194. L-isoleucine reversible transport via proton symport, periplasmatic
   H+ [periplasm] + L-isoleucine [periplasm] <-> H+ [cytosol] + L-isoleucine [cytosol]

195. Indole diffusion extracellular to periplasm
   Indole [extracellular space] <-> Indole [periplasm]

196. Indole transport via proton symport, reversible, periplasmatic
   H+ [periplasm] + Indole [periplasm] <-> H+ [cytosol] + Indole [cytosol]

197. Kestopentaose (4 fru, 1 glc inulin-type fructo-oligosaccharide) diffusion extracellular to periplasm
   Kestopentaose (4 fru, 1 glc inulin-type fructo-oligosaccharide) [extracellular space] <-> Kestopentaose (4 fru, 1 glc inulin-type fructo-oligosaccharide) [periplasm]

198. Kestotetraose (3 fru, 1 glc inulin-type fructo-oligosaccharide) diffusion extracellular to periplasm
   Kestotetraose (3 fru, 1 glc inulin-type fructo-oligosaccharide) [extracellular space] <-> Kestotetraose (3 fru, 1 glc inulin-type fructo-oligosaccharide) [periplasm]

199. Kestose (2 fru, 1 glc inulin-type fructo-oligosaccharide) diffusion extracellular to periplasm
   Kestose (2 fru, 1 glc inulin-type fructo-oligosaccharide) [extracellular space] <-> Kestose (2 fru, 1 glc inulin-type fructo-oligosaccharide) [periplasm]

200. Lactulose diffusion extracellular to periplasm
   Lactulose [extracellular space] <-> Lactulose [periplasm]

201. Lactulose transport via proton symport, periplasmatic
   H+ [periplasm] + Lactulose [periplasm] <-> H+ [cytosol] + Lactulose [cytosol]

202. D-lactate diffusion extracellular to periplasm
   D-lactate [extracellular space] <-> D-lactate [periplasm]

203. D-Lactate Transport via Proton Symport, periplasmatic
   H+ [periplasm] + D-lactate [periplasm] <-> H+ [cytosol] + D-lactate [cytosol]

204. Lactose diffusion extracellular to periplasm
   Lactose [extracellular space] <-> Lactose [periplasm]

205. Lactose transport via proton symport, periplasmatic
   H+ [periplasm] + Lactose [periplasm] <-> H+ [cytosol] + Lactose [cytosol]

206. L-leucine diffusion extracellular to periplasm
   L-leucine [extracellular space] <-> L-leucine [periplasm]

207. L-leucine transport via ABC system, periplasmatic
   ATP [cytosol] + H2O [cytosol] + L-leucine [periplasm] -> ADP [cytosol] + H+ [cytosol] + L-leucine [cytosol] + phosphate [cytosol]

208. L-leucine reversible transport via proton symport, periplasmatic
   H+ [periplasm] + L-leucine [periplasm] <-> H+ [cytosol] + L-leucine [cytosol]

209. L-lysine diffusion extracellular to periplasm
   L-lysine [extracellular space] <-> L-lysine [periplasm]

210. L-lysine transport out via proton antiport (cytoplasm to extracellular), periplasmatic
   H+ [periplasm] + L-lysine [cytosol] -> H+ [cytosol] + L-lysine [periplasm]

211. Glycodeoxycholic Acid diffusion extracellular to periplasm
   Glycodeoxycholic Acid [extracellular space] <-> Glycodeoxycholic Acid [periplasm]

212. Maltohexaose diffusion extracellular to periplasm
   Maltohexaose [extracellular space] <-> Maltohexaose [periplasm]

213. maltohexaose transport via ABC system, periplasmatic
   ATP [cytosol] + H2O [cytosol] + Maltohexaose [periplasm] -> ADP [cytosol] + H+ [cytosol] + Maltohexaose [cytosol] + phosphate [cytosol]

214. maltotriose diffusion extracellular to periplasm
   maltotriose [extracellular space] <-> maltotriose [periplasm]

215. Maltotriose transport via ABC system, periplasmatic, EC 3.6.3
   ATP [cytosol] + H2O [cytosol] + maltotriose [periplasm] -> ADP [cytosol] + H+ [cytosol] + maltotriose [cytosol] + phosphate [cytosol]

216. Maltose diffusion extracellular to periplasm
   Maltose [extracellular space] <-> Maltose [periplasm]

217. maltose transport via ABC system, periplasmatic, EC 3.6.3.19
   ATP [cytosol] + H2O [cytosol] + Maltose [periplasm] -> ADP [cytosol] + H+ [cytosol] + Maltose [cytosol] + phosphate [cytosol]

218. maltose transport via PEP:Pyr PTS, periplasmatic
   Maltose [periplasm] + Phosphoenolpyruvate [cytosol] -> Maltose 6-phosphate [cytosol] + Pyruvate [cytosol]

219. (S)-malate(2-) diffusion extracellular to periplasm
   L-malate [extracellular space] <-> L-malate [periplasm]

220. Malate transport via proton symport (2 H), periplasmatic
   2 H+ [periplasm] + L-malate [periplasm] -> 2 H+ [cytosol] + L-malate [cytosol]

221. D-Mannose diffusion extracellular to periplasm
   D-Mannose [extracellular space] <-> D-Mannose [periplasm]

222. mannose transport via ABC transporter, periplasmatic
   ATP [cytosol] + H2O [cytosol] + D-Mannose [periplasm] -> ADP [cytosol] + H+ [cytosol] + D-Mannose [cytosol] + phosphate [cytosol]

223. D-mannose transport via PEP:Pyr PTS, periplasmatic
   D-Mannose [periplasm] + Phosphoenolpyruvate [cytosol] -> D-Mannose 6-phosphate [cytosol] + Pyruvate [cytosol]

224. methanol diffusion extracellular to periplasm
   methanol [extracellular space] <-> methanol [periplasm]

225. Methanol Diffusion, periplasmatic
   methanol [periplasm] <-> methanol [cytosol]

226. L-methionyl-L-alanine diffusion extracellular to periplasm
   L-methionyl-L-alanine [extracellular space] <-> L-methionyl-L-alanine [periplasm]

227. L-methionyl-L-alanine transport via ABC system, periplasmatic
   ATP [cytosol] + H2O [cytosol] + L-methionyl-L-alanine [periplasm] -> ADP [cytosol] + H+ [cytosol] + L-methionyl-L-alanine [cytosol] + phosphate [cytosol]

228. L-methionine-R-sulfoxide diffusion extracellular to periplasm
   L-methionine-R-sulfoxide [extracellular space] <-> L-methionine-R-sulfoxide [periplasm]

229. L-methionine R-oxide transport via ABC system, periplasmatic
   ATP [cytosol] + H2O [cytosol] + L-methionine-R-sulfoxide [periplasm] -> ADP [cytosol] + H+ [cytosol] + L-methionine-R-sulfoxide [cytosol] + phosphate [cytosol]

230. L-Methionine Sulfoxide diffusion extracellular to periplasm
   L-Methionine Sulfoxide [extracellular space] <-> L-Methionine Sulfoxide [periplasm]

231. L-methionine S-oxide transport via ABC system, periplasmatic
   ATP [cytosol] + H2O [cytosol] + L-Methionine Sulfoxide [periplasm] -> ADP [cytosol] + H+ [cytosol] + L-Methionine Sulfoxide [cytosol] + phosphate [cytosol]

232. D-Methionine diffusion extracellular to periplasm
   D-Methionine [extracellular space] <-> D-Methionine [periplasm]

233. D-methionine transport via ABC system, periplasmatic
   ATP [cytosol] + H2O [cytosol] + D-Methionine [periplasm] -> ADP [cytosol] + H+ [cytosol] + D-Methionine [cytosol] + phosphate [cytosol]

234. L-methionine diffusion extracellular to periplasm
   L-methionine [extracellular space] <-> L-methionine [periplasm]

235. L-methionine transport via ABC system, periplasmatic
   ATP [cytosol] + H2O [cytosol] + L-methionine [periplasm] -> ADP [cytosol] + H+ [cytosol] + L-methionine [cytosol] + phosphate [cytosol]

236. magnesium diffusion extracellular to periplasm
   magnesium [extracellular space] <-> magnesium [periplasm]

237. magnesium transport via ABC system, periplasmatic
   ATP [cytosol] + H2O [cytosol] + magnesium [periplasm] -> ADP [cytosol] + H+ [cytosol] + magnesium [cytosol] + phosphate [cytosol]

238. magnesium transport in/out via permease (no H+), periplasmatic
   magnesium [cytosol] <-> magnesium [periplasm]

239. Menaquinone Secretion/ Uptake (Menaquinone 8), periplasmatic
   Menaquinone 8 [cytosol] <-> Menaquinone 8 [periplasm]

240. Menaquinone 8 diffusion extracellular to periplasm
   Menaquinone 8 [extracellular space] <-> Menaquinone 8 [periplasm]

241. Mn2+ diffusion extracellular to periplasm
   Mn2+ [extracellular space] <-> Mn2+ [periplasm]

242. manganese transport via ABC system, periplasmatic
   ATP [cytosol] + H2O [cytosol] + Mn2+ [periplasm] -> ADP [cytosol] + H+ [cytosol] + Mn2+ [cytosol] + phosphate [cytosol]

243. manganese transport in via proton symport, periplasmatic
   H+ [periplasm] + Mn2+ [periplasm] -> H+ [cytosol] + Mn2+ [cytosol]

244. D-Mannitol diffusion extracellular to periplasm
   D-Mannitol [extracellular space] <-> D-Mannitol [periplasm]

245. mannitol transport via PEP:Pyr PTS, periplasmatic
   D-Mannitol [periplasm] + Phosphoenolpyruvate [cytosol] -> D-Mannitol 1-phosphate [cytosol] + Pyruvate [cytosol]

246. Sodium diffusion extracellular to periplasm
   Sodium [extracellular space] <-> Sodium [periplasm]

247. Sodium Proton Antiporter (H:Na Is 1:1), periplasmatic
   H+ [periplasm] + Sodium [cytosol] <-> H+ [cytosol] + Sodium [periplasm]

248. Transport of Ammonium ion, periplasmatic
   Ammonium [periplasm] <-> Ammonium [cytosol]

249. Ammonium diffusion extracellular to periplasm
   Ammonium [extracellular space] <-> Ammonium [periplasm]

250. nickel diffusion extracellular to periplasm
   nickel [extracellular space] <-> nickel [periplasm]

251. nickel transport via ABC system, periplasmatic
   ATP [cytosol] + H2O [cytosol] + nickel [periplasm] -> ADP [cytosol] + H+ [cytosol] + nickel [cytosol] + phosphate [cytosol]

252. NMN diffusion extracellular to periplasm
   NMN [extracellular space] <-> NMN [periplasm]

253. NMN permease, periplasmatic
   NMN [periplasm] -> NMN [cytosol]

254. Nitrite diffusion extracellular to periplasm
   Nitrite [extracellular space] <-> Nitrite [periplasm]

255. nitrite transport in via proton symport, reversible, periplasmatic
   H+ [periplasm] + Nitrite [periplasm] <-> H+ [cytosol] + Nitrite [cytosol]

256. Nitrate diffusion extracellular to periplasm
   Nitrate [extracellular space] <-> Nitrate [periplasm]

257. nitrate transport in via proton symport, periplasmatic
   H+ [periplasm] + Nitrate [periplasm] -> H+ [cytosol] + Nitrate [cytosol]

258. O2 transport in via diffusion, periplasmatic
   O2 [periplasm] -> O2 [cytosol]

259. O2 diffusion extracellular to periplasm
   O2 [extracellular space] <-> O2 [periplasm]

260. octadecanoate (n-C18:0) diffusion extracellular to periplasm
   octadecanoate (n-C18:0) [extracellular space] <-> octadecanoate (n-C18:0) [periplasm]

261. Octadecanoate transport via proton symport, periplasmatic
   H+ [periplasm] + octadecanoate (n-C18:0) [periplasm] -> H+ [cytosol] + octadecanoate (n-C18:0) [cytosol]

262. Oxalate secretion by diffusion, periplasmatic
   oxalate(2-) [cytosol] -> oxalate(2-) [periplasm]

263. oxalate(2-) diffusion extracellular to periplasm
   oxalate(2-) [extracellular space] <-> oxalate(2-) [periplasm]

264. Lead diffusion extracellular to periplasm
   Lead [extracellular space] <-> Lead [periplasm]

265. Lead (Pb+2) ABC transporter, periplasmatic
   ATP [cytosol] + H2O [cytosol] + Lead [cytosol] -> ADP [cytosol] + H+ [cytosol] + Lead [periplasm] + phosphate [cytosol]

266. p-Cresol diffusion extracellular to periplasm
   p-Cresol [extracellular space] <-> p-Cresol [periplasm]

267. p-cresol transport via proton symport, periplasmatic
   H+ [periplasm] + p-Cresol [periplasm] <-> H+ [cytosol] + p-Cresol [cytosol]

268. Protoheme diffusion extracellular to periplasm
   Protoheme [extracellular space] <-> Protoheme [periplasm]

269. Heme transport via ABC system, periplasmatic
   ATP [cytosol] + H2O [cytosol] + Protoheme [periplasm] -> ADP [cytosol] + H+ [cytosol] + Protoheme [cytosol] + phosphate [cytosol]

270. L-phenylalanine diffusion extracellular to periplasm
   L-phenylalanine [extracellular space] <-> L-phenylalanine [periplasm]

271. L-phenylalanine transport via proton symport, periplasmatic
   H+ [periplasm] + L-phenylalanine [periplasm] -> H+ [cytosol] + L-phenylalanine [cytosol]

272. Transport of L-Phenylalanine  via Diffusion, periplasmatic
   L-phenylalanine [periplasm] <-> L-phenylalanine [cytosol]

273. Pimelate diffusion extracellular to periplasm
   Pimelate [extracellular space] <-> Pimelate [periplasm]

274. pimelate transport via diffusion, reversible, periplasmatic
   Pimelate [periplasm] <-> Pimelate [cytosol]

275. phosphate transport via ABC system, periplasmatic
   ATP [cytosol] + H2O [cytosol] + phosphate [periplasm] -> ADP [cytosol] + H+ [cytosol] + 2 phosphate [cytosol]

276. PIt6b irreversible, periplasmatic
   H+ [periplasm] + phosphate [periplasm] -> H+ [cytosol] + phosphate [cytosol]

277. PIt7ir, periplasmatic
   3 Sodium [periplasm] + phosphate [periplasm] -> 3 Sodium [cytosol] + phosphate [cytosol]

278. hydrogenphosphate diffusion extracellular to periplasm
   phosphate [extracellular space] <-> phosphate [periplasm]

279. (R)-Pantothenate diffusion extracellular to periplasm
   (R)-Pantothenate [extracellular space] <-> (R)-Pantothenate [periplasm]

280. Pantothenate sodium symporter, periplasmatic
   Sodium [periplasm] + (R)-Pantothenate [periplasm] -> Sodium [cytosol] + (R)-Pantothenate [cytosol]

281. Diphosphate exporter, periplasmatic
   Diphosphate [cytosol] -> Diphosphate [periplasm]

282. Diphosphate diffusion extracellular to periplasm
   Diphosphate [extracellular space] <-> Diphosphate [periplasm]

283. Phenylpropanoate diffusion extracellular to periplasm
   Phenylpropanoate [extracellular space] <-> Phenylpropanoate [periplasm]

284. 3-phenylpropionate transport via proton symport, reversible, periplasmatic
   H+ [periplasm] + Phenylpropanoate [periplasm] <-> H+ [cytosol] + Phenylpropanoate [cytosol]

285. L-proline diffusion extracellular to periplasm
   L-proline [extracellular space] <-> L-proline [periplasm]

286. Transport of Proline via Pat4, periplasmatic
   L-proline [periplasm] <-> L-proline [cytosol]

287. L-proline transport via ABC system, periplasmatic
   ATP [cytosol] + H2O [cytosol] + L-proline [periplasm] -> ADP [cytosol] + H+ [cytosol] + phosphate [cytosol] + L-proline [cytosol]

288. L proline transport in via proton symport, periplasmatic
   H+ [periplasm] + L-proline [periplasm] -> H+ [cytosol] + L-proline [cytosol]

289. Na+/Proline-L Symporter, periplasmatic
   Sodium [periplasm] + L-proline [periplasm] -> Sodium [cytosol] + L-proline [cytosol]

290. Putrescine diffusion extracellular to periplasm
   Putrescine [extracellular space] <-> Putrescine [periplasm]

291. Putrescine-ABC transport, periplasmatic, EC 3.6.3.31
   ATP [cytosol] + H2O [cytosol] + Putrescine [periplasm] -> ADP [cytosol] + H+ [cytosol] + phosphate [cytosol] + Putrescine [cytosol]

292. putrescine transport in via proton symport, periplasmatic
   H+ [periplasm] + Putrescine [periplasm] -> H+ [cytosol] + Putrescine [cytosol]

293. R406 diffusion extracellular to periplasm
   R406 [extracellular space] <-> R406 [periplasm]

294. R788 (Fostamatinib) diffusion extracellular to periplasm
   R788 (Fostamatinib) [extracellular space] <-> R788 (Fostamatinib) [periplasm]

295. D-ribose diffusion extracellular to periplasm
   D-ribose [extracellular space] <-> D-ribose [periplasm]

296. D-ribose transport via ABC system, periplasmatic, EC 3.6.3.17
   ATP [cytosol] + H2O [cytosol] + D-ribose [periplasm] -> ADP [cytosol] + H+ [cytosol] + phosphate [cytosol] + D-ribose [cytosol]

297. D-ribose transport out via ABC system, periplasmatic
   ATP [cytosol] + H2O [cytosol] + D-ribose [cytosol] -> ADP [cytosol] + H+ [cytosol] + phosphate [cytosol] + D-ribose [periplasm]

298. Salicin diffusion extracellular to periplasm
   Salicin [extracellular space] <-> Salicin [periplasm]

299. salicin transport via PEP:Pyr PTS, periplasmatic
   Phosphoenolpyruvate [cytosol] + Salicin [periplasm] -> Pyruvate [cytosol] + Salicin 6-phosphate [cytosol]

300. D-glucitol diffusion extracellular to periplasm
   D-glucitol [extracellular space] <-> D-glucitol [periplasm]

301. D sorbitol transport via PEPPyr PTS, periplasmatic
   Phosphoenolpyruvate [cytosol] + D-glucitol [periplasm] -> Pyruvate [cytosol] + D-Sorbitol 6-phosphate [cytosol]

302. D-serine diffusion extracellular to periplasm
   D-serine [extracellular space] <-> D-serine [periplasm]

303. d_Serine transport via proton symport, periplasmatic
   H+ [periplasm] + D-serine [periplasm] <-> H+ [cytosol] + D-serine [cytosol]

304. L-serine diffusion extracellular to periplasm
   L-serine [extracellular space] <-> L-serine [periplasm]

305. Major Facilitator (Mfs) Tcdb:2.A.18.8.1, periplasmatic
   H+ [periplasm] + L-serine [periplasm] -> H+ [cytosol] + L-serine [cytosol]

306. Major Facilitator (Mfs) Tcdb:2.A.1.44.1, periplasmatic
   L-serine [periplasm] <-> L-serine [cytosol]

307. Siroheme diffusion extracellular to periplasm
   Siroheme [extracellular space] <-> Siroheme [periplasm]

308. Siroheme transport via ABC system, periplasmatic
   ATP [cytosol] + H2O [cytosol] + Siroheme [periplasm] -> ADP [cytosol] + H+ [cytosol] + phosphate [cytosol] + Siroheme [cytosol]

309. sulfate diffusion extracellular to periplasm
   sulfate [extracellular space] <-> sulfate [periplasm]

310. sulfate transport in via proton symport, periplasmatic
   H+ [periplasm] + sulfate [periplasm] <-> H+ [cytosol] + sulfate [cytosol]

311. sulfate transport via ABC system, periplasmatic, EC 3.6.3.25
   ATP [cytosol] + H2O [cytosol] + sulfate [periplasm] -> ADP [cytosol] + H+ [cytosol] + phosphate [cytosol] + sulfate [cytosol]

312. Spermidine diffusion extracellular to periplasm
   Spermidine [extracellular space] <-> Spermidine [periplasm]

313. spermidine transport via ABC system, periplasmatic, EC 3.6.3.31
   ATP [cytosol] + H2O [cytosol] + Spermidine [periplasm] -> ADP [cytosol] + H+ [cytosol] + phosphate [cytosol] + Spermidine [cytosol]

314. Sucrose diffusion extracellular to periplasm
   Sucrose [extracellular space] <-> Sucrose [periplasm]

315. sucrose transport via PEP:Pyr PTS, periplasmatic
   Phosphoenolpyruvate [cytosol] + Sucrose [periplasm] -> Pyruvate [cytosol] + Sucrose 6-phosphate [cytosol]

316. Taurine diffusion extracellular to periplasm
   Taurine [extracellular space] <-> Taurine [periplasm]

317. taurine transport via ABC system, periplasmatic, EC 3.6.3.36
   ATP [cytosol] + H2O [cytosol] + Taurine [periplasm] -> ADP [cytosol] + H+ [cytosol] + phosphate [cytosol] + Taurine [cytosol]

318. Taurocholate diffusion extracellular to periplasm
   taurocholate [extracellular space] <-> taurocholate [periplasm]

319. taurochenodeoxycholate diffusion extracellular to periplasm
   taurochenodeoxycholate [extracellular space] <-> taurochenodeoxycholate [periplasm]

320. Taurodeoxycholic acid diffusion extracellular to periplasm
   Taurodeoxycholic acid [extracellular space] <-> Taurodeoxycholic acid [periplasm]

321. Thiamin diffusion extracellular to periplasm
   Thiamin [extracellular space] <-> Thiamin [periplasm]

322. thiamine transport via ABC system, periplasmatic
   ATP [cytosol] + H2O [cytosol] + Thiamin [periplasm] -> ADP [cytosol] + H+ [cytosol] + phosphate [cytosol] + Thiamin [cytosol]

323. L-threonine diffusion extracellular to periplasm
   L-threonine [extracellular space] <-> L-threonine [periplasm]

324. L-threonine reversible transport via proton symport, periplasmatic
   H+ [periplasm] + L-threonine [periplasm] <-> H+ [cytosol] + L-threonine [cytosol]

325. Trimethylamine N-oxide diffusion extracellular to periplasm
   Trimethylamine N-oxide [extracellular space] <-> Trimethylamine N-oxide [periplasm]

326. trimethylamine diffusion extracellular to periplasm
   trimethylamine [extracellular space] <-> trimethylamine [periplasm]

327. Trehalose diffusion extracellular to periplasm
   Trehalose [extracellular space] <-> Trehalose [periplasm]

328. trehalose transport via PEP:Pyr PTS, periplasmatic, EC 2.7.1.69
   Phosphoenolpyruvate [cytosol] + Trehalose [periplasm] -> Pyruvate [cytosol] + alpha,alpha-Trehalose 6-phosphate [cytosol]

329. L-tryptophan diffusion extracellular to periplasm
   L-tryptophan [extracellular space] <-> L-tryptophan [periplasm]

330. L-tryptophan reversible transport via proton symport, periplasmatic
   H+ [periplasm] + L-tryptophan [periplasm] <-> H+ [cytosol] + L-tryptophan [cytosol]

331. thiosulfate(2-) diffusion extracellular to periplasm
   thiosulfate(2-) [extracellular space] <-> thiosulfate(2-) [periplasm]

332. thiosulfate transport via ABC system, periplasmatic, EC 3.6.3.25
   ATP [cytosol] + H2O [cytosol] + thiosulfate(2-) [periplasm] -> ADP [cytosol] + H+ [cytosol] + phosphate [cytosol] + thiosulfate(2-) [cytosol]

333. tetradecanoate (n-C14:0) diffusion extracellular to periplasm
   tetradecanoate (n-C14:0) [extracellular space] <-> tetradecanoate (n-C14:0) [periplasm]

334. Tetradecanoate transport via proton symport, periplasmatic
   H+ [periplasm] + tetradecanoate (n-C14:0) [periplasm] -> H+ [cytosol] + tetradecanoate (n-C14:0) [cytosol]

335. L-tyrosine diffusion extracellular to periplasm
   L-tyrosine [extracellular space] <-> L-tyrosine [periplasm]

336. L-tyrosine reversible transport via proton symport, periplasmatic
   H+ [periplasm] + L-tyrosine [periplasm] <-> H+ [cytosol] + L-tyrosine [cytosol]

337. uracil diffusion extracellular to periplasm
   uracil [extracellular space] <-> uracil [periplasm]

338. uracil transport in via proton symport, periplasmatic
   H+ [periplasm] + uracil [periplasm] -> H+ [cytosol] + uracil [cytosol]

339. Urea diffusion extracellular to periplasm
   Urea [extracellular space] <-> Urea [periplasm]

340. Urea Transport via Facilitate Diffusion, periplasmatic
   Urea [periplasm] <-> Urea [cytosol]

341. L-valine diffusion extracellular to periplasm
   L-valine [extracellular space] <-> L-valine [periplasm]

342. L-valine transport via ABC system, periplasmatic
   ATP [cytosol] + H2O [cytosol] + L-valine [periplasm] -> ADP [cytosol] + H+ [cytosol] + phosphate [cytosol] + L-valine [cytosol]

343. L-valine reversible transport via proton symport, periplasmatic
   H+ [periplasm] + L-valine [periplasm] <-> H+ [cytosol] + L-valine [cytosol]

344. Xanthine diffusion extracellular to periplasm
   Xanthine [extracellular space] <-> Xanthine [periplasm]

345. xanthine transport in via proton symport, periplasmatic
   H+ [periplasm] + Xanthine [periplasm] -> H+ [cytosol] + Xanthine [cytosol]

346. aldehydo-D-xylose diffusion extracellular to periplasm
   aldehydo-D-xylose [extracellular space] <-> aldehydo-D-xylose [periplasm]

347. D-xylose transport via ABC system, periplasmatic
   ATP [cytosol] + H2O [cytosol] + aldehydo-D-xylose [periplasm] -> ADP [cytosol] + H+ [cytosol] + phosphate [cytosol] + aldehydo-D-xylose [cytosol]

348. D-Xylose Reversible Transport, periplasmatic
   aldehydo-D-xylose [periplasm] <-> aldehydo-D-xylose [cytosol]

Subsystem: Transport, periplasmatic